Membrane Metabolism in an organism or community that the file does not name
Subsystem of F2R14 (sirno/niche_expansion_data), a genome-scale metabolic model of an organism or community that the file does not name. It holds 10 reactions and 2 genes.
The model file names no subsystems; reactions are grouped by the subsystem or pathway that their identifiers have in BiGG, VMH, KEGG or MetaCyc, so a group may be only a fragment of its pathway.

reaction | equation | compartment | EC | gene rule | PMID
FASm220 | 3 H+ + (S)-Methylmalonyl-CoA + 2 NADPH + Arachidic acid => CO2 + CoA + H2O + 2 NADP+ + Methyl behenic acid | cytosol | - | SEED_fig_6666666_304703_peg_569 | -
FASm240 | 3 H+ + (S)-Methylmalonyl-CoA + 2 NADPH + Methyl behenic acid => CO2 + CoA + H2O + 2 NADP+ + Dimethyl lignoceric acid | cytosol | - | SEED_fig_6666666_304703_peg_569 | -
FASm260 | 3 H+ + (S)-Methylmalonyl-CoA + 2 NADPH + Dimethyl lignoceric acid => CO2 + CoA + H2O + 2 NADP+ + Tri-methyl hexacosanoate | cytosol | - | SEED_fig_6666666_304703_peg_569 | -
FASm280 | 3 H+ + (S)-Methylmalonyl-CoA + 2 NADPH + Tri-methyl hexacosanoate => CO2 + CoA + H2O + 2 NADP+ + Tetra-methyl octacosanoate | cytosol | - | SEED_fig_6666666_304703_peg_569 | -
PDIMAS | 2 H+ + 2 Tetra-methyl octacosanoate + Phthiocerol A => 2 H2O + Phthiocerol dimycocerosate A (Mtb) | cytosol | - | - | -
GGLUCT2 | 5 L Glutamyl L alanine => L-Alanine + 5-Oxoproline | cytosol | - | - | -
PREPTHS | 14 H+ + 2 Malonyl-CoA + 2 (S)-Methylmalonyl-CoA + 10 NADPH + Eicosanoyl-ACP (n-C20:0) => 2 CO2 + 4 CoA + 5 H2O + 10 NADP+ + Phthiocerol precursor bound ACP | cytosol | - | SEED_fig_6666666_304703_peg_3344 | -
PREPHACPH | H2O + Phthiocerol precursor bound ACP => Acyl carrier protein + H+ + Phthiocerol precursor | cytosol | - | - | -
PHTHDLS | H+ + Phthiocerol precursor => CO2 + Phthiodolone | cytosol | - | - | -
PHTHS | S-Adenosyl-L-methionine + NADPH + Phthiodolone => S-Adenosyl-L-homocysteine + NADP+ + Phthiocerol A | cytosol | - | - | -